Phenylalanine metabolism in Listeria grayi DSM 20601
Subsystem of Listeria_grayi_DSM_20601 (opencobra/cobratoolbox), a genome-scale metabolic model of Listeria grayi DSM 20601. It holds 11 reactions and 11 genes.

1. 3-deoxy-D-arabino-heptulosonate 7-phosphate synthetase, EC 2.5.1.54
   D-Erythrose 4-phosphate + H2O + Phosphoenolpyruvate -> 2-Dehydro-3-deoxy-D-arabino-heptonate 7-phosphate + phosphate  (cytosol)
   Genes: 525367.9.peg.273

2. 3-dehydroquinate synthase, EC 4.2.3.4
   2-Dehydro-3-deoxy-D-arabino-heptonate 7-phosphate -> 3-Dehydroquinate + phosphate  (cytosol)
   Genes: 525367.9.peg.1717

3. 3-dehydroquinate dehydratase, irreversible, EC 4.2.1.10
   3-Dehydroquinate -> 3-Dehydroshikimate + H2O  (cytosol)
   Genes: 525367.9.peg.1466

4. shikimate dehydrogenase, EC 1.1.1.25, 1.1.1.282
   3-Dehydroshikimate + H+ + NADPH <-> NADP+ + Shikimate  (cytosol)
   Genes: 525367.9.peg.413

5. shikimate kinase, EC 2.7.1.71
   ATP + Shikimate -> ADP + H+ + Shikimate 5-phosphate  (cytosol)
   Genes: 525367.9.peg.2450

6. 3-phosphoshikimate 1-carboxyvinyltransferase, EC 2.5.1.19
   Phosphoenolpyruvate + Shikimate 5-phosphate <-> 5-O-(1-Carboxyvinyl)-3-phosphoshikimate + phosphate  (cytosol)
   Genes: 525367.9.peg.1721

7. chorismate synthase, EC 4.2.3.5
   5-O-(1-Carboxyvinyl)-3-phosphoshikimate -> chorismate + phosphate  (cytosol)
   Genes: 525367.9.peg.1716

8. chorismate mutase, EC 5.4.99.5
   chorismate -> Prephenate  (cytosol)
   Genes: 525367.9.peg.1718 or 525367.9.peg.273

9. L-arogenate:2-oxoglutarate aminotransferase
   L-Arogenate + Oxaloacetate <-> L-aspartate(1-) + Prephenate  (cytosol)
   Genes: 525367.9.peg.1719 or 525367.9.peg.2380

10. prephenate dehydratase, EC 4.2.1.51, 4.2.1.91
   H+ + Prephenate -> CO2 + H2O + keto-phenylpyruvate  (cytosol)
   Genes: 525367.9.peg.350

11. Phenylalanine Transaminase, EC 2.6.1.1, 2.6.1.5, 2.6.1.57
   2-Oxoglutarate + L-phenylalanine <-> L-glutamate(1-) + keto-phenylpyruvate  (cytosol)
   Genes: 525367.9.peg.1719 or 525367.9.peg.2380

Genes: 525367.9.peg.1718, 525367.9.peg.273, 525367.9.peg.1716, 525367.9.peg.1717, 525367.9.peg.1466, 525367.9.peg.1719, 525367.9.peg.2380, 525367.9.peg.350, 525367.9.peg.1721, 525367.9.peg.413, 525367.9.peg.2450